Cardiolipin Biosynthesis CL(a-13:0/i-21:0/a-13:0/a-17:0)[rac] (SMP0529006)

Organism: Mus musculus
Category: Metabolite Pathway / Metabolic

Summary
Cardiolipin (CL) is an important component of the inner mitochondrial membrane where it constitutes about 20% of the total lipid composition. It is essential for the optimal function of numerous enzymes that are involved in mitochondrial energy metabolism (Wikipedia). Cardiolipin biosynthesis occurs mainly in the mitochondria, but there also exists an alternative synthesis route for CDP-diacylglycerol that takes place in the endoplasmic reticulum. This second route may supplement this pathway. All membrane-localized enzymes are coloured dark green in the image. First, dihydroxyacetone phosphate (or glycerone phosphate) from glycolysis is used by the cytosolic enzyme glycerol-3-phosphate dehydrogenase [NAD(+)] to synthesize sn-glycerol 3-phosphate. Second, the mitochondrial outer membrane enzyme glycerol-3-phosphate acyltransferase esterifies an acyl-group to the sn-1 position of sn-glycerol 3-phosphate to form 1-acyl-sn-glycerol 3-phosphate (lysophosphatidic acid or LPA). Third, the enzyme 1-acyl-sn-glycerol-3-phosphate acyltransferase converts LPA into phosphatidic acid (PA or 1,2-diacyl-sn-glycerol 3-phosphate) by esterifying an acyl-group to the sn-2 position of the glycerol backbone. PA is then transferred to the inner mitochondrial membrane to continue cardiolipin synthesis. Fourth, magnesium-dependent phosphatidate cytidylyltransferase catalyzes the conversion of PA into CDP-diacylglycerol. Fifth, CDP-diacylglycerol--glycerol-3-phosphate 3-phosphatidyltransferase synthesizes phosphatidylglycerophosphate (PGP). Sixth, phosphatidylglycerophosphatase and protein-tyrosine phosphatase dephosphorylates PGP to form phosphatidylglycerol (PG). Last, cardiolipin synthase catalyzes the synthesis of cardiolipin by transferring a phosphatidyl group from a second CDP-diacylglycerol to PG. It requires a divalent metal cation cofactor.

Reactions among these elements
1. Dihydroxyacetone phosphate + NADH => Glycerol 3-phosphate + NAD; catalyst: Glycerol-3-phosphate dehydrogenase [NAD(+)], cytoplasmic (Gpd1)
2. Anteisotridecanoyl-CoA + Glycerol 3-phosphate => Coenzyme A + LysoPA(a-13:0/0:0); catalyst: Glycerol-3-phosphate acyltransferase
3. LysoPA(a-13:0/0:0) + Isoheneicosanoyl-CoA => PA(a-13:0/i-21:0) + Coenzyme A; catalyst: 1-Acyl-sn-glycerol-3-phosphate acyltransferase epsilon
4. Cytidine triphosphate + PA(a-13:0/i-21:0) => Pyrophosphate + CDP-DG(a-13:0/i-21:0); catalyst: Phosphatidate cytidylyltransferase 2
5. CDP-DG(a-13:0/i-21:0) + Glycerol 3-phosphate => PGP(a-13:0/i-21:0) + Cytidine monophosphate; catalyst: CDP-diacylglycerol--glycerol-3-phosphate 3-phosphatidyltransferase, mitochondrial

Proteins
Glycerol-3-phosphate dehydrogenase [NAD(+)], cytoplasmic (Gpd1, P13707); Glycerol-3-phosphate dehydrogenase [NAD(+)], cytoplasmic (Gpd1, Q5DTS5); 1-Acyl-sn-glycerol-3-phosphate acyltransferase epsilon (Agpat5, Q9D1E8); 1-acyl-sn-glycerol-3-phosphate acyltransferase epsilon (Agpat5, Q8CGN6); Phosphatidate cytidylyltransferase 2 (Cds2, Q99L43); Phosphatidate cytidylyltransferase 2 (Cds2, Q6NSU1); CDP-diacylglycerol--glycerol-3-phosphate 3-phosphatidyltransferase, mitochondrial (Pgs1, Q8BHF7); CDP-diacylglycerol--glycerol-3-phosphate 3-phosphatidyltransferase, mitochondrial (Pgs1, Q8R4R7); Phosphatidylglycerophosphatase and protein-tyrosine phosphatase 1 (Ptpmt1, Q66GT5); Phosphatidylglycerophosphatase and protein-tyrosine phosphatase 1 (Ptpmt1, Q9D622); Glycerol-3-phosphate acyltransferase; Cardiolipin synthase

Genes in the diagram
Gpam, Crls1

Metabolites
Anteisotridecanoyl-CoA; CDP-DG(a-13:0/a-17:0); CDP-DG(a-13:0/i-21:0); Coenzyme A; Cytidine monophosphate; Cytidine triphosphate; Dihydroxyacetone phosphate; Glycerol 3-phosphate; Hydrogen Ion; Isoheneicosanoyl-CoA; LysoPA(a-13:0/0:0); NAD; NADH; PA(a-13:0/i-21:0); PG(16:0/16:0); PGP(a-13:0/i-21:0); Phosphate; Pyrophosphate; Water

References
PMID 3027100, PMID 3755721, PMID 3015943, PMID 1721057, PMID 16682971, PMID 16141072